EMBL GEMs Pyramidobacter piscolens W5455: Lipopolysaccharide Biosynthesis / Recycling
Organism: Pyramidobacter piscolens W5455
41 reactions and 18 genes.
The model file names no subsystems; reactions are grouped by the subsystem or pathway that their identifiers have in BiGG, VMH, KEGG or MetaCyc, so a group may be only a fragment of its pathway.

- D-Arabinose 5-phosphate + H2O + Phosphoenolpyruvate → 3-Deoxy-D-manno-octulosonate 8-phosphate + Phosphate in the cytosol. 3-deoxy -D-manno-octulosonic -acid 8-phosphate synthase (EC 2.5.1.55), encoded by WP_009164302.1.
- H2O + 3-Deoxy-D-manno-octulosonate 8-phosphate → 3-Deoxy-D-manno-2-octulosonate + Phosphate in the cytosol. 3-deoxy-manno-octulosonate-8-phosphatase (EC 3.1.3.45), encoded by MWL86_RS08290.
- CTP + 3-Deoxy-D-manno-2-octulosonate → CMP-3-deoxy-D-manno-octulosonate + Diphosphate in the cytosol. 3-deoxy-manno-octulosonate cytidylyltransferase (EC 2.7.7.38), encoded by WP_009164298.1.
- CMP-3-deoxy-D-manno-octulosonate + 2,3,2'3'-Tetrakis(beta-hydroxymyristoyl)-D-glucosaminyl-1,6-beta-D-glucosamine 1,4'-bisphosphate → CMP + H+ + KDO-lipid IV(A) in the cytosol. 3-deoxy-D-manno-octulosonic acid transferase (EC 2.4.99.12), encoded by WP_009164300.1.
- CMP-3-deoxy-D-manno-octulosonate + KDO-lipid IV(A) → CMP + H+ + KDO(2)-lipid IV(A) in the cytosol. 3-deoxy-D-manno-octulosonic acid transferase (EC 2.4.99.13), encoded by WP_009164300.1.
- Dodecanoyl-ACP (n-C12:0ACP) + KDO(2)-lipid IV(A) → Acyl carrier protein + KDO(2)-lipid IV(A) with laurate in the cytosol. Endotoxin Synthesis (lauroyl transferase) (EC 2.3.1.241), encoded by MWL86_RS07940.
- (R)-3-Hydroxytetradecanoyl-[acyl-carrier protein] + UDP-N-acetyl-D-glucosamine ⇌ Acyl carrier protein + UDP-3-O-(3-hydroxytetradecanoyl)-N-acetylglucosamine in the cytosol. UDP-N-acetylglucosamine acyltransferase (EC 2.3.1.129), encoded by lpxA.
- H2O + UDP-3-O-(3-hydroxytetradecanoyl)-N-acetylglucosamine → Acetate + UDP-3-O-(3-hydroxytetradecanoyl)-D-glucosamine in the cytosol. UDP-3-O-acetylglucosamine deacetylase (EC 3.5.1.108), encoded by lpxC.
- (R)-3-Hydroxytetradecanoyl-[acyl-carrier protein] + UDP-3-O-(3-hydroxytetradecanoyl)-D-glucosamine → Acyl carrier protein + H+ + UDP-2,3-bis(3-hydroxytetradecanoyl)glucosamine in the cytosol. UDP-3-O-(3-hydroxymyristoyl)glucosamine acyltransferase (EC 2.3.1.191), encoded by lpxD.
- 2,3-Bis(3-hydroxytetradecanoyl)-beta-D-glucosaminyl 1-phosphate + UDP-2,3-bis(3-hydroxytetradecanoyl)glucosamine → H+ + Lipid A Disaccharide + UDP in the cytosol. Lipid A disaccaride synthase (EC 2.4.1.182), encoded by WP_009164306.1.
- ATP + Lipid A Disaccharide → ADP + H+ + 2,3,2'3'-Tetrakis(beta-hydroxymyristoyl)-D-glucosaminyl-1,6-beta-D-glucosamine 1,4'-bisphosphate in the cytosol. Tetraacyldisaccharide 4'kinase (EC 2.7.1.130), encoded by WP_009164303.1.
- H2O + UDP-2,3-bis(3-hydroxytetradecanoyl)glucosamine → 2 H+ + 2,3-Bis(3-hydroxytetradecanoyl)-beta-D-glucosaminyl 1-phosphate + UMP in the cytosol. UDP-sugar hydrolase (EC 3.6.1.54), no gene assigned.
- KDO(2)-lipid IV(A) with laurate + Myristoyl-ACP (n-C14:0ACP) → Acyl carrier protein + KDO(2)-lipid (A) in the cytosol. Endotoxin Synthesis (myristoyl transferase) (EC 2.3.1.243), no gene assigned.
- ADP-L-glycero-D-manno-heptose + KDO(2)-lipid (A) → ADP + H+ + Heptosyl-kdo2-lipidA in the cytosol. Heptosyltransferase I (LPS core synthesis) (EC 2.4), no gene assigned.
- ADP-L-glycero-D-manno-heptose + Heptosyl-kdo2-lipidA → ADP + H+ + Heptosyl-heptosyl-kdo2-lipidA in the cytosol. Heptosyltransferase II (LPS core synthesis) (EC 2), encoded by WP_083798237.1.
- Heptosyl-heptosyl-kdo2-lipidA + UDPglucose → H+ + UDP + Glucosyl-heptosyl-heptosyl-kdo2-lipidA in the cytosol. Glucosyltransferase (LPS core synthesis) (glucosyl-(1->4Hep1)-heptosyl-(1->3)-heptosyl-(1->5)-kdo2-lipidA), no gene assigned.
- ADP-L-glycero-D-manno-heptose + Glucosyl-heptosyl-heptosyl-kdo2-lipidA → ADP + H+ + Heptosyl-glucosyl-heptosyl-heptosyl-kdo2-lipidA in the cytosol. Heptosyltransferase (LPS core synthesis) (heptosyl-(1->3Hep2)-glucosyl-(1->4Hep1)-heptosyl-(1->3)-heptosyl-(1->5)-kdo2-lipidA), no gene assigned.
- ATP [cytosol] + H2O [cytosol] + Heptosyl-glucosyl-heptosyl-heptosyl-kdo2-lipidA [cytosol] → ADP [cytosol] + H+ [cytosol] + Phosphate [cytosol] + Heptosyl-glucosyl-heptosyl-heptosyl-kdo2-lipidA [periplasm]. Geobacter metallireucens modelified lipid A transport via ABC system (periplasm), encoded by WP_009164304.1.
- Undecaprenyl phosphate-4-amino-4-deoxy-L-arabinose + Heptosyl-glucosyl-heptosyl-heptosyl-kdo2-lipidA → Undecaprenyl phosphate + 4-Amino-4-deoxy-L-arabinose modified core oligosaccharide lipid A (G. metallireducens, variant 1) in the periplasm. 4-amino-4-deoxy-L-arabinotransferase (LPS lipid A modification, periplasmic face of membrane)), no gene assigned.
- ATP [cytosol] + H2O [cytosol] + 4-Amino-4-deoxy-L-arabinose modified core oligosaccharide lipid A (G. metallireducens, variant 1) [periplasm] → ADP [cytosol] + H+ [cytosol] + Phosphate [cytosol] + 4-Amino-4-deoxy-L-arabinose modified core oligosaccharide lipid A (G. metallireducens, variant 1) [extracellular space]. G. metallireducens core lipid A transport via ABC system (periplasm to extracellular), no gene assigned.
- Undecaprenyl phosphate [periplasm] → Undecaprenyl phosphate [cytosol]. Undecaprenyl phosphate transport (cytoplasm to periplasm), no gene assigned.
- Undecaprenyl phosphate + UDPgalactose → UMP + Undecaprenyl-diphosphate-galactose in the cytosol. Galactosyltransferase LPS O antigen biosynthesis, no gene assigned.
- DTDP-L-rhamnose + Undecaprenyl-diphosphate-galactose → DTDP + H+ + Undecaprenyl-diphosphate-galactose-rhamnose in the cytosol. Rhamnosyl transferase LPS O antigen biosynthesis, no gene assigned.
- GDP-D-mannose + Undecaprenyl-diphosphate-galactose-rhamnose → GDP + H+ + Undecaprenyl-diphosphate-galactose-rhamnose-mannose in the cytosol. Mannosyl transferase LPS O antigen biosynthesis, no gene assigned.
- Undecaprenyl-diphosphate-galactose-rhamnose-mannose + CDP-abequose → CDP + H+ + Undecaprenyl diphosphate galactose-rhamnose-mannose-abequose in the cytosol. Abequosyl transferase LPS O antigen biosynthesis, no gene assigned.
- ATP [cytosol] + H2O [cytosol] + KDO(2)-lipid (A) [cytosol] → ADP [cytosol] + H+ [cytosol] + Phosphate [cytosol] + KDO(2)-lipid (A) [periplasm]. Lipid A transport via ABC system (periplasm), encoded by WP_009164304.1.
- KDO(2)-lipid (A) + Phosphatidylethanolamine (dihexadec-9enoyl, n-C16:1) → 1,2-Diacyl-sn-glycerol (dihexadec-9-enoyl, n-C16:1) + Phosphoethanolamine KDO(2)-lipid (A) in the periplasm. Phosphoethanolamine transferase (c-C16:1), encoded by MWL86_RS00050 or WP_083798323.1.
- Phosphoethanolamine KDO(2)-lipid (A) [periplasm] → Phosphoethanolamine KDO(2)-lipid (A) [extracellular space]. Phosphoethanolamine lipid A transport via vector (periplasm to extracellular), no gene assigned.
- KDO(2)-lipid (A) + Phosphatidylethanolamine (dioctadec-11-enoyl, n-C18:1) → 1,2-Diacyl-sn-glycerol (dioctadec-11-enoyl, n-C18:1) + Phosphoethanolamine KDO(2)-lipid (A) in the periplasm. Phosphoethanolamine transferase (c-C16:1), encoded by MWL86_RS00050 or WP_083798323.1.
- Cis-hexadec-9-enoyl-[acyl-carrier protein] (n-C16:1) + KDO(2)-lipid IV(A) → Acyl carrier protein + KDO(2)-lipid IV(A) with palmitoleoyl in the cytosol. Endotoxin Synthesis (palmitoleoyl ACP), encoded by MWL86_RS05080.
- KDO(2)-lipid IV(A) with palmitoleoyl + Myristoyl-ACP (n-C14:0ACP) → Acyl carrier protein + Cold adapted KDO(2)-lipid (A) in the cytosol. Endotoxin Synthesis (myristoyl transferase), no gene assigned.
- ATP [cytosol] + H2O [cytosol] + Cold adapted KDO(2)-lipid (A) [cytosol] → ADP [cytosol] + H+ [cytosol] + Phosphate [cytosol] + Cold adapted KDO(2)-lipid (A) [periplasm]. Lipid (cold) A transport via ABC system (periplasm), encoded by WP_009164304.1.
- ATP [cytosol] + H2O [cytosol] + Cold adapted KDO(2)-lipid (A) [periplasm] → ADP [cytosol] + H+ [cytosol] + Phosphate [cytosol] + Cold adapted KDO(2)-lipid (A) [extracellular space]. Cold lipid A transport via ABC system (periplasm to extracellular), no gene assigned.
- Sedoheptulose 7-phosphate → D-Glycero-D-manno-heptose 7-phosphate in the cytosol. Sedoheptulose 7-phosphate isomerase (EC 5.3.1.28), encoded by WP_009164287.1.
- ATP + D-Glycero-D-manno-heptose 7-phosphate → ADP + D-Glycero-D-manno-heptose 1,7-bisphosphate + H+ in the cytosol. D-glycero-D-manno-heptose 7-phosphate kinase, encoded by WP_009164289.1.
- D-Glycero-D-manno-heptose 1,7-bisphosphate + H2O → D-Glycero-D-manno-heptose 1-phosphate + Phosphate in the cytosol. D-glycero-D-manno-heptose 1,7-bisphosphate phosphatase, encoded by WP_040550362.1.
- ATP + D-Glycero-D-manno-heptose 1-phosphate + H+ → ADP-D-glycero-D-manno-heptose + Diphosphate in the cytosol. D-glycero-D-manno-hepose 1-phosphate adenyltransferase (EC 2.7.7.70), encoded by WP_009164289.1.
- ADP-D-glycero-D-manno-heptose → ADP-L-glycero-D-manno-heptose in the cytosol. ADP-D-glycero-D-manno-heptose epimerase (EC 5.1.3.20), no gene assigned.
- NAD+ + UDP-D-glucuronate → CO2 + NADH + UDP-4-keto-pyranose in the cytosol. UDP-glucuronate C-4'' decarboxylase (EC 1.1.1.305), no gene assigned.
- L-Glutamate + UDP-4-keto-pyranose ⇌ 2-Oxoglutarate + Uridine 5''-diphospho-{beta}-4-deoxy-4-amino-L-arabinose in the cytosol. UDP-4''-ketopentose:UDP-4-amino-4-deoxy-L-arabinose aminotransferase (EC 2.6.1.87), no gene assigned.
- Undecaprenyl phosphate-4-amino-4-deoxy-L-arabinose [cytosol] → Undecaprenyl phosphate-4-amino-4-deoxy-L-arabinose [periplasm]. Transport (cytoplasm to periplasm), no gene assigned.

Genes: MWL86_RS07940, MWL86_RS05080, WP_009164304.1, WP_009164289.1, WP_040550362.1, WP_083798237.1, WP_009164298.1, MWL86_RS08290, WP_009164302.1, WP_009164306.1, WP_009164300.1, MWL86_RS00050, WP_083798323.1, WP_009164287.1, WP_009164303.1, lpxD, lpxA, lpxC